One subsystem of AC (cumbof/muODE), a genome-scale metabolic model of an organism or community that the file does not name: 3 reactions and 3 genes.

1. dTTP:alpha-D-glucose-1-phosphate thymidylyltransferase, EC 2.7.7.24
   Glucose-1-phosphate + TTP <-> PPi + dTDPglucose  (cytosol)
   Genes: CP102254_1_3357

2. dTDPglucose 4,6-hydro-lyase, EC 4.2.1.46
   dTDPglucose -> H2O + dTDP-4-oxo-6-deoxy-D-glucose  (cytosol)
   Genes: CP102254_1_3356

3. dTDP-3-amino-3,6-dideoxy-alpha-D-glucopyranose:2-oxoglutarate aminotransferase, EC 2.6.1.89
   L-Glutamate + dTDP-3-oxo-6-deoxy-D-glucose <-> 2-Oxoglutarate + dTDP-3-amino-3,6-dideoxy-D-glucose  (cytosol)
   Genes: CP102254_1_2677

Genes: CP102254_1_3357, CP102254_1_3356, CP102254_1_2677

Subsystem: dTDP-alpha-D-mycaminose biosynthesis